DL (cumbof/muODE): adenosine ribonucleotides de novo biosynthesis
Organism: an organism or community that the file does not name
5 reactions and 3 genes.

reaction | equation | compartment | EC | gene rule | PMID
rxn00097_c0: ATP:AMP phosphotransferase | H+ + ATP + AMP ⇌ 2 ADP | cytosol | 2.7.4.3 | CP102280_1_461 | -
rxn00838_c0: IMP:L-aspartate ligase (GDP-forming) | GTP + L-Aspartate + IMP → Phosphate + 2 H+ + GDP + Adenylosuccinate | cytosol | 6.3.4.4 | CP102280_1_1676 | -
rxn00800_c0: N6-(1,2-dicarboxyethyl)AMP AMP-lyase (fumarate-forming) | Adenylosuccinate ⇌ AMP + Fumarate | cytosol | 4.3.2.2 | CP102280_1_1187 | -
rxn03136_c0: 1-(5'-Phosphoribosyl)-5-amino-4-(N-succinocarboxamide)-imidazole AMP-lyase | SAICAR ⇌ H+ + Fumarate + AICAR | cytosol | 4.3.2.2 | CP102280_1_1187 | -
rxn01127_c0: ATP:dAMP phosphotransferase | H+ + ATP + dAMP ⇌ ADP + dADP | cytosol | 2.7.4.3 | CP102280_1_461 | -